Alcanivorax-pacificus (paromita98/RECONSTRUCTION-OF-GENOME-SCALE-METABOLIC-MODEL): beta-alanine degradation II
Organism: Isoalcanivorax pacificus
5 reactions and 1 gene.

reaction | equation | compartment | EC | gene rule | PMID
3-Oxopropanoate:NAD+ oxidoreductase (decarboxylating, CoA-acetylating) | NAD + CoA + 3-Oxopropanoate => CO2 + NADH + Acetyl-CoA | cytosol | 1.2.1.18 | NZ_CP004387_1_2840663_2839191 | -
3-Oxopropanoate:NADP+ oxidoreductase (decarboxylating, CoA-acetylating) | NADP + CoA + 3-Oxopropanoate => CO2 + NADPH + Acetyl-CoA | cytosol | 1.2.1.18 | NZ_CP004387_1_2840663_2839191 | -
3-oxopropanoate:NADP+ oxidoreductase (CoA-malonylating) | NADP + CoA + 3-Oxopropanoate <=> H+ + NADPH + Malonyl-CoA | cytosol | 1.2.1.18 | NZ_CP004387_1_2840663_2839191 | -
L-Alanine:3-oxopropanoate aminotransferase | L-Alanine + 3-Oxopropanoate <=> Pyruvate + beta-Alanine | cytosol | 2.6.1.18 | - | -
L-Alanine:3-oxopropanoate aminotransferase | L-Alanine + 3-Oxo-2-methylpropanoate <=> Pyruvate + L-3-Amino-isobutyrate | cytosol | 2.6.1.18 | - | -